1095772.3 (emmamglass/ProbioticsAndWomensHealth): Cysteine and methionine metabolism
Organism: Timonella senegalensis JC301
31 reactions and 29 genes.
The model file names no subsystems; reactions are grouped by the subsystem or pathway that their identifiers have in BiGG, VMH, KEGG or MetaCyc, so a group may be only a fragment of its pathway.
Identifiers like ske:Sked_33270 are KEGG genes, often of other species, which seem to stand in for this genome's matching genes.

1. L-Serine hydro-lyase (deaminating), EC 4.3.1.17
   L-Serine <-> Dehydroalanine + H2O  (cytosol)
   Genes: ske:Sked_33270

2. Serine Acetyltransferase, EC 2.3.1.30
   Acetyl-CoA + L-Serine <-> O-Acetyl-L-serine + CoA  (cytosol)
   Genes: jde:Jden_0951

3. Cysteine Synthase, EC 2.5.1.47, 2.5.1.65
   H2S + O-Acetyl-L-serine -> Acetate + L-Cysteine  (cytosol)
   Genes: oek:FFI11_010810 or led:BBK82_30485

4. O-Acetyl-L-Homoserine Succinate-Lyase (Adding Cysteine), EC 2.5.1.48
   L-Cysteine + O-Acetyl-L-homoserine -> Acetate + H+ + Cystathionine  (cytosol)
   Genes: oek:FFI11_010120

5. O-Succinylhomoserine (Thiol)-Lyase, EC 2.5.1.48, 4.2.99.9
   L-Cysteine + O-Succinyl-L-homoserine -> (2R)-2-azaniumyl-4-{[(2R)-2-azaniumyl-2-carboxylatoethyl]sulfanyl}butanoate + Succinate + H+  (cytosol)
   Genes: oek:FFI11_010120

6. Beta-cystathionase, EC 4.4.1.8
   H2O + (2R)-2-azaniumyl-4-{[(2R)-2-azaniumyl-2-carboxylatoethyl]sulfanyl}butanoate -> NH3 + Pyruvate + Homocysteine  (cytosol)
   Genes: fno:Fnod_0217 or jde:Jden_2509

7. 3-Mercaptopyruvate:cyanide sulfurtransferase, EC 2.8.1.2
   Mercaptopyruvate + Sulfite <-> Pyruvate + H2S2O3  (cytosol)
   Genes: jde:Jden_0631

8. L-Cystine L-Cysteine-Lyase (Deaminating), EC 4.4.1.1, 4.4.1.8
   L-Cystine + H2O <-> Thiocysteine + NH3 + Pyruvate  (cytosol)
   Genes: fno:Fnod_0217 or jde:Jden_2509

9. 5-Methyltetrahydropteroyltriglutamate---Homocysteine S-Methyltransferase, EC 2.1.1.14
   Homocysteine + 5-Methyltetrahydropteroyltri-L-glutamate -> L-Methionine + Tetrahydropteroyltri-L-glutamate  (cytosol)
   Genes: ske:Sked_00580 or gry:D7I44_01340

10. Methionine Adenosyltransferase, EC 2.5.1.6
   H2O + ATP + L-Methionine -> Phosphate + PPi + S-Adenosyl-L-methionine + H+  (cytosol)
   Genes: ske:Sked_18060

11. DNA (cytosine-5-)-methyltransferase, EC 2.1.1.37
   S-Adenosyl-L-methionine + DNA cytosine <-> S-Adenosyl-homocysteine + DNA 5-methylcytosine + H+  (cytosol)
   Genes: xya:ET471_08240 or ank:AnaeK_3948

12. S-Adenosyl-L-homocysteine homocysteinylribohydrolase, EC 3.2.2.9
   H2O + S-Adenosyl-homocysteine <-> S-Ribosylhomocysteine + Adenine  (cytosol)
   Genes: bagr:BA6348_10110 or mip:AXH82_09970

13. S-Methyl-5'-Thioadenosine:Phosphate S-Methyl-5-Thio-Alpha-D-Ribosyl-Transferase, EC 2.4.2.28
   methylthioribose-1-phosphate + Adenine -> 5-Methylthioadenosine + Phosphate  (cytosol)
   Genes: tmr:Tmar_1098 or thef:E1B22_09150 or thep:DYI95_005460

14. Putrescine Aminopropyltransferase, EC 2.5.1.16
   S-Adenosylmethioninamine + Putrescine <-> Spermidine + H+ + 5-Methylthioadenosine  (cytosol)
   Genes: pdu:PDUR_12035

15. S-Adenosylmethioninamine:Spermidine 3-Aminopropyltransferase, EC 2.5.1.16, 2.5.1.22
   Spermine + H+ + 5-Methylthioadenosine <-> Spermidine + S-Adenosylmethioninamine  (cytosol)
   Genes: pdu:PDUR_12035

16. 5'-methylthioadenosine nucleosidase, EC 3.2.2.16, 3.2.2.9
   H2O + 5-Methylthioadenosine <-> Adenine + 5-Methylthio-D-ribose  (cytosol)
   Genes: bagr:BA6348_10110 or mip:AXH82_09970

17. ATP:S5-methyl-5-thio-D-ribose 1-phosphotransferase, EC 2.7.1.100
   5-Methylthio-D-ribose + ATP -> ADP + H+ + methylthioribose-1-phosphate  (cytosol)
   Genes: orz:FNH13_15365

18. 5-Methylthio-5-deoxy-D-ribose-1-phosphate ketol-isomerase, EC 5.3.1.23
   methylthioribose-1-phosphate <-> methylthioribulose-1-phosphate  (cytosol)
   Genes: orz:FNH13_15345

19. S-(5-deoxy-D-ribos-5-yl)-L-homocysteine homocysteine-lyase[(4S)-4,5-dihydroxypentan-2,3-dione-forming], EC 4.4.1.21
   S-Ribosylhomocysteine -> N-(3-Oxododecanoyl)homoserine lactone + Homocysteine  (cytosol)
   Genes: csp:WM42_1090

20. 5-Methyltetrahydrofolate:L-homocysteine S-methyltransferase, EC 2.1.1.13
   Homocysteine + 5-Methyltetrahydrofolate <-> L-Methionine + Tetrahydrofolate  (cytosol)
   Genes: daa:AKL17_2636

21. ADENOSYLHOMOCYSTEINASE-RXN, EC 3.3.1.1
   H2O + S-Adenosyl-homocysteine <-> Homocysteine + Adenosine  (cytosol)
   Genes: osp:Odosp_1429

22. L-Cysteine Hydrogen-Sulfide-Lyase (Deaminating; Pyruvate-Forming), EC 4.1.99.1, 4.4.1.1, 4.4.1.28
   H2O + L-Cysteine -> NH3 + Pyruvate + H+ + H2S  (cytosol)
   Genes: fno:Fnod_0217 or jde:Jden_2509

23. O-Acetyl-L-Homoserine:Hydrogen Sulfide S-(3-Amino-3-Carboxypropyl)Transferase, EC 2.5.1.49, 4.2.99.10
   H2S + O-Acetyl-L-homoserine -> Acetate + Homocysteine  (cytosol)
   Genes: lxl:KDY119_00580

24. CGT, EC 2.6.1.1, 2.6.1.3
   L-Glutamate + Mercaptopyruvate <-> 2-Oxoglutarate + L-Cysteine  (cytosol)
   Genes: svc:STVA_30000

25. L-Cysteate:2-oxoglutarate aminotransferase, EC 2.6.1.1
   L-Cysteate + 2-Oxoglutarate <-> L-Glutamate + 3-Sulfopyruvate  (cytosol)
   Genes: svc:STVA_30000

26. 3-Sulfino-L-Alanine:2-Oxoglutarate Aminotransferase, EC 2.6.1.1
   3-Sulfinoalanine + 2-Oxoglutarate <-> 3-Sulfinopyruvate + L-Glutamate  (cytosol)
   Genes: svc:STVA_30000

27. (R)-2-hydroxyacid:NAD+ oxidoreductase, EC 1.1.1.272, 1.1.1.337
   (2R)-3-Sulfolactate + NAD <-> 3-Sulfopyruvate + NADH + H+  (cytosol)
   Genes: tfu:Tfu_0092

28. 3-Mercaptolactate:NAD+ oxidoreductase, EC 1.1.1.27
   3-Mercaptolactate + NAD <-> NADH + H+ + Mercaptopyruvate  (cytosol)
   Genes: jde:Jden_1053

29. Homoserine O-Succinyltransferase, EC 2.3.1.46
   Succinyl-CoA + L-Homoserine -> CoA + O-Succinyl-L-homoserine  (cytosol)
   Genes: jde:Jden_2112

30. METBALT-RXN, EC 2.5.1.48, 4.3.1.-
   O-Succinyl-L-homoserine + H2O -> NH3 + Succinate + H+ + 2-Oxobutyrate  (cytosol)
   Genes: oek:FFI11_010120

31. Acetyl-CoA:L-homoserine O-acetyltransferase, EC 2.3.1.31
   Acetyl-CoA + L-Homoserine -> CoA + O-Acetyl-L-homoserine  (cytosol)
   Genes: jde:Jden_2112